Inorganic Ion Transport and Metabolism in Mycoplasma californicum ST 6
Subsystem of EMBL GEMs Mycoplasma californicum ST 6, a genome-scale metabolic model of Mycoplasma californicum ST 6. It holds 10 reactions and 1 gene.
The model file names no subsystems; reactions are grouped by the subsystem or pathway that their identifiers have in BiGG, VMH, KEGG or MetaCyc, so a group may be only a fragment of its pathway.

- ATP [cytosol] + H2O [cytosol] + Fe-enterobactin [periplasm] -> ADP [cytosol] + Fe-enterobactin [cytosol] + H+ [cytosol] + Phosphate [cytosol]. Fe-enterobactin transport via ABC system (periplasm) (EC 3.6.3.34), no gene assigned.
- FADH2 + 2 Fe-enterobactin -> 2 Enterochelin + FAD + 2 Fe2+ + 2 H+ in the cytosol. Fe-enterobactin reduction (Fe(III)-unloading), no gene assigned.
- Enterochelin + UDPglucose -> H+ + UDP + Enterobactin monoglycosylated in the cytosol. Glycosyl transferase, no gene assigned.
- UDPglucose + Enterobactin monoglycosylated -> H+ + UDP + Salmochelin-S4 in the cytosol. Glycosyl transferase, no gene assigned.
- ATP [cytosol] + H2O [cytosol] + Magnesium [periplasm] -> ADP [cytosol] + H+ [cytosol] + Magnesium [cytosol] + Phosphate [cytosol]. Magnesium (Mg+2) ABC transporter (ubtake, periplasm) (EC 3.6.3.2), encoded by WP_038561158.1.
- Ammonium [periplasm] <-> Ammonium [cytosol]. Ammonia reversible transport (periplasm), spontaneous (no gene).
- H+ [periplasm] + Phosphate [periplasm] <-> H+ [cytosol] + Phosphate [cytosol]. Phosphate reversible transport via symport (periplasm), no gene assigned.
- H+ [periplasm] + Salmochelin-S4 [periplasm] -> H+ [cytosol] + Salmochelin-S4 [extracellular space]. Salmochelin S4 transport secretion periplasm, no gene assigned.
- Nickel [cytosol] + H+ [periplasm] -> H+ [cytosol] + Nickel [periplasm]. Nickle (Ni+2) transport out via proton antiport (periplasm), no gene assigned.
- ATP [cytosol] + H2O [cytosol] + Nickel [periplasm] -> ADP [cytosol] + H+ [cytosol] + Nickel [cytosol] + Phosphate [cytosol]. Nickel transport via ABC system (uptake, periplasm) (EC 3.6.3.24), encoded by WP_038561158.1.